A KEGG organism pathway
Organism: Alcaligenes faecalis JQ135 (Prokaryotes > Bacteria > Betaproteobacteria > Alcaligenes)
Derived from the reference map by orthology, which does not show that the pathway is active here.

## Reaction sequence 1
1. Acetyl-[acyl-carrier protein] + Malonyl-[acyl-carrier protein] => Acetoacetyl-[acp]. Acetyl-[acyl-carrier protein] + Malonyl-[acyl-carrier protein] <=> Acetoacetyl-[acp] + CO2 + Acyl-carrier protein (R04355, EC 2.3.1.179). Catalysed by 3-oxoacyl-[acyl-carrier-protein] synthase II: fabF (AFA_13110).
2. Acetoacetyl-[acp] => (3R)-3-Hydroxybutanoyl-[acyl-carrier protein]. (3R)-3-Hydroxybutanoyl-[acyl-carrier protein] + NADP+ <=> Acetoacetyl-[acp] + NADPH + H+ (R04533, EC 1.1.1.100). Catalysed by 3-oxoacyl-[acyl-carrier protein] reductase: AFA_00325, fabG (AFA_03415), AFA_05295, AFA_06550, AFA_09120, AFA_10360, fabG (AFA_13120), AFA_17420.
3. (3R)-3-Hydroxybutanoyl-[acyl-carrier protein] => But-2-enoyl-[acyl-carrier protein]. (3R)-3-Hydroxybutanoyl-[acyl-carrier protein] <=> But-2-enoyl-[acyl-carrier protein] + H2O (R04428, EC 4.2.1.59). Catalysed by 3-hydroxyacyl-[acyl-carrier-protein] dehydratase: fabZ (AFA_10170).
4. But-2-enoyl-[acyl-carrier protein] => Butyryl-[acp]. Butyryl-[acp] + NAD+ <=> But-2-enoyl-[acyl-carrier protein] + NADH + H+ (R04429, EC 1.3.1.9). Catalysed by enoyl-[acyl-carrier protein] reductase I: AFA_15225; enoyl-[acyl-carrier protein] reductase II: AFA_08070. Alternatively: Butyryl-[acp] + NADP+ <=> But-2-enoyl-[acyl-carrier protein] + NADPH + H+ (R04430, EC 1.3.1.10). Catalysed by enoyl-[acyl-carrier protein] reductase I: AFA_15225.
5. Butyryl-[acp] + Malonyl-[acyl-carrier protein] => 3-Oxohexanoyl-[acp]. Butyryl-[acp] + Malonyl-[acyl-carrier protein] <=> 3-Oxohexanoyl-[acp] + CO2 + Acyl-carrier protein (R04952, EC 2.3.1.179). Catalysed by 3-oxoacyl-[acyl-carrier-protein] synthase II: fabF.
6. 3-Oxohexanoyl-[acp] => (3R)-3-Hydroxyhexanoyl-[acyl-carrier protein]. (3R)-3-Hydroxyhexanoyl-[acyl-carrier protein] + NADP+ <=> 3-Oxohexanoyl-[acp] + NADPH + H+ (R04953, EC 1.1.1.100). Catalysed by 3-oxoacyl-[acyl-carrier protein] reductase: AFA_00325, fabG, AFA_05295, AFA_06550, AFA_09120, AFA_10360, AFA_17420.
7. (3R)-3-Hydroxyhexanoyl-[acyl-carrier protein] => trans-Hex-2-enoyl-[acp]. (3R)-3-Hydroxyhexanoyl-[acyl-carrier protein] <=> trans-Hex-2-enoyl-[acp] + H2O (R04954, EC 4.2.1.59). Catalysed by 3-hydroxyacyl-[acyl-carrier-protein] dehydratase: fabZ.
8. trans-Hex-2-enoyl-[acp] => Hexanoyl-[acp]. Hexanoyl-[acp] + NAD+ <=> trans-Hex-2-enoyl-[acp] + NADH + H+ (R04955, EC 1.3.1.9). Catalysed by enoyl-[acyl-carrier protein] reductase I: AFA_15225; enoyl-[acyl-carrier protein] reductase II: AFA_08070. Alternatively: Hexanoyl-[acp] + NADP+ <=> trans-Hex-2-enoyl-[acp] + NADPH + H+ (R04956, EC 1.3.1.10). Catalysed by enoyl-[acyl-carrier protein] reductase I: AFA_15225.
9. Hexanoyl-[acp] + Malonyl-[acyl-carrier protein] => 3-Oxooctanoyl-[acp]. Hexanoyl-[acp] + Malonyl-[acyl-carrier protein] <=> 3-Oxooctanoyl-[acp] + CO2 + Acyl-carrier protein (R04957, EC 2.3.1.179). Catalysed by 3-oxoacyl-[acyl-carrier-protein] synthase II: fabF.
10. 3-Oxooctanoyl-[acp] => (3R)-3-Hydroxyoctanoyl-[acyl-carrier protein]. (3R)-3-Hydroxyoctanoyl-[acyl-carrier protein] + NADP+ <=> 3-Oxooctanoyl-[acp] + NADPH + H+ (R04536, EC 1.1.1.100). Catalysed by 3-oxoacyl-[acyl-carrier protein] reductase: AFA_00325, fabG, AFA_05295, AFA_06550, AFA_09120, AFA_10360, AFA_17420.
11. (3R)-3-Hydroxyoctanoyl-[acyl-carrier protein] => trans-Oct-2-enoyl-[acp]. (3R)-3-Hydroxyoctanoyl-[acyl-carrier protein] <=> trans-Oct-2-enoyl-[acp] + H2O (R04537, EC 4.2.1.59). Catalysed by 3-hydroxyacyl-[acyl-carrier-protein] dehydratase: fabZ.
12. trans-Oct-2-enoyl-[acp] => Octanoyl-[acp]. Octanoyl-[acp] + NAD+ <=> trans-Oct-2-enoyl-[acp] + NADH + H+ (R04958, EC 1.3.1.9). Catalysed by enoyl-[acyl-carrier protein] reductase I: AFA_15225; enoyl-[acyl-carrier protein] reductase II: AFA_08070. Alternatively: Octanoyl-[acp] + NADP+ <=> trans-Oct-2-enoyl-[acp] + NADPH + H+ (R04959, EC 1.3.1.10). Catalysed by enoyl-[acyl-carrier protein] reductase I: AFA_15225.
13. Octanoyl-[acp] + Malonyl-[acyl-carrier protein] => 3-Oxodecanoyl-[acp]. Octanoyl-[acp] + Malonyl-[acyl-carrier protein] <=> 3-Oxodecanoyl-[acp] + CO2 + Acyl-carrier protein (R04960, EC 2.3.1.179). Catalysed by 3-oxoacyl-[acyl-carrier-protein] synthase II: fabF.
14. 3-Oxodecanoyl-[acp] => (3R)-3-Hydroxydecanoyl-[acyl-carrier protein]. (3R)-3-Hydroxydecanoyl-[acyl-carrier protein] + NADP+ <=> 3-Oxodecanoyl-[acp] + NADPH (R04534, EC 1.1.1.100). Catalysed by 3-oxoacyl-[acyl-carrier protein] reductase: AFA_00325, fabG, AFA_05295, AFA_06550, AFA_09120, AFA_10360, AFA_17420.
15. (3R)-3-Hydroxydecanoyl-[acyl-carrier protein] => trans-Dec-2-enoyl-[acp]. (3R)-3-Hydroxydecanoyl-[acyl-carrier protein] <=> trans-Dec-2-enoyl-[acp] + H2O (R04535, EC 4.2.1.59). Catalysed by 3-hydroxyacyl-[acyl-carrier-protein] dehydratase: fabZ.
16. trans-Dec-2-enoyl-[acp] => Decanoyl-[acp]. Decanoyl-[acp] + NAD+ <=> trans-Dec-2-enoyl-[acp] + NADH + H+ (R04961, EC 1.3.1.9). Catalysed by enoyl-[acyl-carrier protein] reductase I: AFA_15225; enoyl-[acyl-carrier protein] reductase II: AFA_08070. Alternatively: Decanoyl-[acp] + NADP+ <=> trans-Dec-2-enoyl-[acp] + NADPH + H+ (R04962, EC 1.3.1.10). Catalysed by enoyl-[acyl-carrier protein] reductase I: AFA_15225.
17. Decanoyl-[acp] + Malonyl-[acyl-carrier protein] => 3-Oxododecanoyl-[acp]. Decanoyl-[acp] + Malonyl-[acyl-carrier protein] <=> 3-Oxododecanoyl-[acp] + CO2 + Acyl-carrier protein (R04963, EC 2.3.1.179). Catalysed by 3-oxoacyl-[acyl-carrier-protein] synthase II: fabF.
18. 3-Oxododecanoyl-[acp] => (3R)-3-Hydroxydodecanoyl-[acyl-carrier protein]. (3R)-3-Hydroxydodecanoyl-[acyl-carrier protein] + NADP+ <=> 3-Oxododecanoyl-[acp] + NADPH + H+ (R04964, EC 1.1.1.100). Catalysed by 3-oxoacyl-[acyl-carrier protein] reductase: AFA_00325, fabG, AFA_05295, AFA_06550, AFA_09120, AFA_10360, AFA_17420.
19. (3R)-3-Hydroxydodecanoyl-[acyl-carrier protein] => trans-Dodec-2-enoyl-[acp]. (3R)-3-Hydroxydodecanoyl-[acyl-carrier protein] <=> trans-Dodec-2-enoyl-[acp] + H2O (R04965, EC 4.2.1.59). Catalysed by 3-hydroxyacyl-[acyl-carrier-protein] dehydratase: fabZ.
20. trans-Dodec-2-enoyl-[acp] => Dodecanoyl-[acyl-carrier protein]. Dodecanoyl-[acyl-carrier protein] + NAD+ <=> trans-Dodec-2-enoyl-[acp] + NADH + H+ (R04724, EC 1.3.1.9). Catalysed by enoyl-[acyl-carrier protein] reductase I: AFA_15225; enoyl-[acyl-carrier protein] reductase II: AFA_08070. Alternatively: Dodecanoyl-[acyl-carrier protein] + NADP+ <=> trans-Dodec-2-enoyl-[acp] + NADPH + H+ (R04725, EC 1.3.1.10). Catalysed by enoyl-[acyl-carrier protein] reductase I: AFA_15225.
21. Dodecanoyl-[acyl-carrier protein] + Malonyl-[acyl-carrier protein] => 3-Oxotetradecanoyl-[acp]. Dodecanoyl-[acyl-carrier protein] + Malonyl-[acyl-carrier protein] <=> 3-Oxotetradecanoyl-[acp] + CO2 + Acyl-carrier protein (R04726, EC 2.3.1.179). Catalysed by 3-oxoacyl-[acyl-carrier-protein] synthase II: fabF.
22. 3-Oxotetradecanoyl-[acp] => (3R)-3-Hydroxytetradecanoyl-[acyl-carrier protein]. (3R)-3-Hydroxytetradecanoyl-[acyl-carrier protein] + NADP+ <=> 3-Oxotetradecanoyl-[acp] + NADPH + H+ (R04566, EC 1.1.1.100). Catalysed by 3-oxoacyl-[acyl-carrier protein] reductase: AFA_00325, fabG, AFA_05295, AFA_06550, AFA_09120, AFA_10360, AFA_17420.
23. (3R)-3-Hydroxytetradecanoyl-[acyl-carrier protein] => trans-Tetradec-2-enoyl-[acp]. (3R)-3-Hydroxytetradecanoyl-[acyl-carrier protein] <=> trans-Tetradec-2-enoyl-[acp] + H2O (R04568, EC 4.2.1.59). Catalysed by 3-hydroxyacyl-[acyl-carrier-protein] dehydratase: fabZ.
24. trans-Tetradec-2-enoyl-[acp] => Tetradecanoyl-[acp]. Tetradecanoyl-[acp] + NAD+ <=> trans-Tetradec-2-enoyl-[acp] + NADH + H+ (R04966, EC 1.3.1.9). Catalysed by enoyl-[acyl-carrier protein] reductase I: AFA_15225; enoyl-[acyl-carrier protein] reductase II: AFA_08070. Alternatively: Tetradecanoyl-[acp] + NADP+ <=> trans-Tetradec-2-enoyl-[acp] + NADPH + H+ (R04967, EC 1.3.1.10). Catalysed by enoyl-[acyl-carrier protein] reductase I: AFA_15225.
25. Tetradecanoyl-[acp] + Malonyl-[acyl-carrier protein] => 3-Oxohexadecanoyl-[acp]. Tetradecanoyl-[acp] + Malonyl-[acyl-carrier protein] <=> 3-Oxohexadecanoyl-[acp] + CO2 + Acyl-carrier protein (R04968, EC 2.3.1.179). Catalysed by 3-oxoacyl-[acyl-carrier-protein] synthase II: fabF.
26. 3-Oxohexadecanoyl-[acp] => (3R)-3-Hydroxypalmitoyl-[acyl-carrier protein]. (3R)-3-Hydroxypalmitoyl-[acyl-carrier protein] + NADP+ <=> 3-Oxohexadecanoyl-[acp] + NADPH + H+ (R04543, EC 1.1.1.100). Catalysed by 3-oxoacyl-[acyl-carrier protein] reductase: AFA_00325, fabG, AFA_05295, AFA_06550, AFA_09120, AFA_10360, AFA_17420.
27. (3R)-3-Hydroxypalmitoyl-[acyl-carrier protein] => trans-Hexadec-2-enoyl-[acp]. (3R)-3-Hydroxypalmitoyl-[acyl-carrier protein] <=> trans-Hexadec-2-enoyl-[acp] + H2O (R04544, EC 4.2.1.59). Catalysed by 3-hydroxyacyl-[acyl-carrier-protein] dehydratase: fabZ.
28. trans-Hexadec-2-enoyl-[acp] => Hexadecanoyl-[acp]. Hexadecanoyl-[acp] + NAD+ <=> trans-Hexadec-2-enoyl-[acp] + NADH + H+ (R04969, EC 1.3.1.9). Catalysed by enoyl-[acyl-carrier protein] reductase I: AFA_15225; enoyl-[acyl-carrier protein] reductase II: AFA_08070. Alternatively: Hexadecanoyl-[acp] + NADP+ <=> trans-Hexadec-2-enoyl-[acp] + NADPH + H+ (R04970, EC 1.3.1.10). Catalysed by enoyl-[acyl-carrier protein] reductase I: AFA_15225.

## Reaction sequence 2
1. Palmitoyl-CoA => trans-Hexadec-2-enoyl-CoA. Palmitoyl-CoA + FAD <=> trans-Hexadec-2-enoyl-CoA + FADH2 (R01279, EC 1.3.8.7, 1.3.99.-). Catalysed by acyl-CoA dehydrogenase: AFA_02125, AFA_08190; acyl-CoA dehydrogenase: AFA_18155.
2. trans-Hexadec-2-enoyl-CoA <=> (S)-3-Hydroxyhexadecanoyl-CoA. (S)-3-Hydroxyhexadecanoyl-CoA <=> trans-Hexadec-2-enoyl-CoA + H2O (R04738, EC 4.2.1.17). Catalysed by enoyl-CoA hydratase: AFA_16650; 3-hydroxyacyl-CoA dehydrogenase / enoyl-CoA hydratase / 3-hydroxybutyryl-CoA epimerase: AFA_18165.
3. (S)-3-Hydroxyhexadecanoyl-CoA <=> 3-Oxopalmitoyl-CoA. (S)-3-Hydroxyhexadecanoyl-CoA + NAD+ <=> 3-Oxopalmitoyl-CoA + NADH + H+ (R04737, EC 1.1.1.35). Catalysed by 3-hydroxyacyl-CoA dehydrogenase / enoyl-CoA hydratase / 3-hydroxybutyryl-CoA epimerase: AFA_18165; 3-hydroxyacyl-CoA dehydrogenase: AFA_17085.
4. 3-Oxopalmitoyl-CoA <=> Tetradecanoyl-CoA + Acetyl-CoA. Tetradecanoyl-CoA + Acetyl-CoA <=> CoA + 3-Oxopalmitoyl-CoA (R03991, EC 2.3.1.16). Catalysed by acetyl-CoA acyltransferase: AFA_17080.
5. Tetradecanoyl-CoA => trans-Tetradec-2-enoyl-CoA. Tetradecanoyl-CoA + FAD <=> trans-Tetradec-2-enoyl-CoA + FADH2 (R03990, EC 1.3.8.7, 1.3.99.-). Catalysed by acyl-CoA dehydrogenase: AFA_02125, AFA_08190; acyl-CoA dehydrogenase: AFA_18155.
6. trans-Tetradec-2-enoyl-CoA <=> (S)-3-Hydroxytetradecanoyl-CoA. (S)-3-Hydroxytetradecanoyl-CoA <=> trans-Tetradec-2-enoyl-CoA + H2O (R04740, EC 4.2.1.17). Catalysed by enoyl-CoA hydratase: AFA_16650; 3-hydroxyacyl-CoA dehydrogenase / enoyl-CoA hydratase / 3-hydroxybutyryl-CoA epimerase: AFA_18165.
7. (S)-3-Hydroxytetradecanoyl-CoA <=> 3-Oxotetradecanoyl-CoA. (S)-3-Hydroxytetradecanoyl-CoA + NAD+ <=> 3-Oxotetradecanoyl-CoA + NADH (R04739, EC 1.1.1.35). Catalysed by 3-hydroxyacyl-CoA dehydrogenase / enoyl-CoA hydratase / 3-hydroxybutyryl-CoA epimerase: AFA_18165; 3-hydroxyacyl-CoA dehydrogenase: AFA_17085.
8. 3-Oxotetradecanoyl-CoA <=> Lauroyl-CoA + Acetyl-CoA. Lauroyl-CoA + Acetyl-CoA <=> CoA + 3-Oxotetradecanoyl-CoA (R03858, EC 2.3.1.16). Catalysed by acetyl-CoA acyltransferase: AFA_17080.
9. Lauroyl-CoA => 2-trans-Dodecenoyl-CoA. Lauroyl-CoA + FAD <=> 2-trans-Dodecenoyl-CoA + FADH2 (R03857, EC 1.3.8.7, 1.3.99.-). Catalysed by acyl-CoA dehydrogenase: AFA_02125, AFA_08190; acyl-CoA dehydrogenase: AFA_18155.
10. 2-trans-Dodecenoyl-CoA <=> (S)-3-Hydroxydodecanoyl-CoA. (S)-3-Hydroxydodecanoyl-CoA <=> 2-trans-Dodecenoyl-CoA + H2O (R04170, EC 4.2.1.17). Catalysed by enoyl-CoA hydratase: AFA_16650; 3-hydroxyacyl-CoA dehydrogenase / enoyl-CoA hydratase / 3-hydroxybutyryl-CoA epimerase: AFA_18165.
11. (S)-3-Hydroxydodecanoyl-CoA <=> 3-Oxododecanoyl-CoA. (S)-3-Hydroxydodecanoyl-CoA + NAD+ <=> 3-Oxododecanoyl-CoA + NADH + H+ (R04741, EC 1.1.1.35). Catalysed by 3-hydroxyacyl-CoA dehydrogenase / enoyl-CoA hydratase / 3-hydroxybutyryl-CoA epimerase: AFA_18165; 3-hydroxyacyl-CoA dehydrogenase: AFA_17085.
12. 3-Oxododecanoyl-CoA <=> Decanoyl-CoA + Acetyl-CoA. Decanoyl-CoA + Acetyl-CoA <=> CoA + 3-Oxododecanoyl-CoA (R04742, EC 2.3.1.16). Catalysed by acetyl-CoA acyltransferase: AFA_17080.
13. Decanoyl-CoA => trans-Dec-2-enoyl-CoA. Decanoyl-CoA + FAD <=> trans-Dec-2-enoyl-CoA + FADH2 (R04754, EC 1.3.8.7, 1.3.99.-). Catalysed by acyl-CoA dehydrogenase: AFA_02125, AFA_08190; acyl-CoA dehydrogenase: AFA_18155.
14. trans-Dec-2-enoyl-CoA <=> (S)-Hydroxydecanoyl-CoA. (S)-Hydroxydecanoyl-CoA <=> trans-Dec-2-enoyl-CoA + H2O (R04744, EC 4.2.1.17). Catalysed by enoyl-CoA hydratase: AFA_16650; 3-hydroxyacyl-CoA dehydrogenase / enoyl-CoA hydratase / 3-hydroxybutyryl-CoA epimerase: AFA_18165.
15. (S)-Hydroxydecanoyl-CoA <=> 3-Oxodecanoyl-CoA. (S)-Hydroxydecanoyl-CoA + NAD+ <=> 3-Oxodecanoyl-CoA + NADH + H+ (R04743, EC 1.1.1.35). Catalysed by 3-hydroxyacyl-CoA dehydrogenase: AFA_17085.
16. 3-Oxodecanoyl-CoA <=> Octanoyl-CoA + Acetyl-CoA. Octanoyl-CoA + Acetyl-CoA <=> CoA + 3-Oxodecanoyl-CoA (R03778, EC 2.3.1.16). Catalysed by acetyl-CoA acyltransferase: AFA_17080.
17. Octanoyl-CoA => trans-Oct-2-enoyl-CoA. Octanoyl-CoA + FAD <=> trans-Oct-2-enoyl-CoA + FADH2 (R03777, EC 1.3.8.7, 1.3.99.-). Catalysed by acyl-CoA dehydrogenase: AFA_02125, AFA_08190; acyl-CoA dehydrogenase: AFA_18155.
18. trans-Oct-2-enoyl-CoA <=> (S)-3-Hydroxyoctanoyl-CoA. (S)-3-Hydroxyoctanoyl-CoA <=> trans-Oct-2-enoyl-CoA + H2O (R04746, EC 4.2.1.17). Catalysed by enoyl-CoA hydratase: AFA_16650; 3-hydroxyacyl-CoA dehydrogenase / enoyl-CoA hydratase / 3-hydroxybutyryl-CoA epimerase: AFA_18165.
19. (S)-3-Hydroxyoctanoyl-CoA <=> 3-Oxooctanoyl-CoA. (S)-3-Hydroxyoctanoyl-CoA + NAD+ <=> 3-Oxooctanoyl-CoA + NADH + H+ (R04745, EC 1.1.1.35). Catalysed by 3-hydroxyacyl-CoA dehydrogenase / enoyl-CoA hydratase / 3-hydroxybutyryl-CoA epimerase: AFA_18165; 3-hydroxyacyl-CoA dehydrogenase: AFA_17085.
20. 3-Oxooctanoyl-CoA <=> Hexanoyl-CoA + Acetyl-CoA. Hexanoyl-CoA + Acetyl-CoA <=> CoA + 3-Oxooctanoyl-CoA (R04747, EC 2.3.1.16). Catalysed by acetyl-CoA acyltransferase: AFA_17080.
21. Hexanoyl-CoA => trans-Hex-2-enoyl-CoA. Hexanoyl-CoA + FAD <=> trans-Hex-2-enoyl-CoA + FADH2 (R04751, EC 1.3.8.7, 1.3.99.-). Catalysed by acyl-CoA dehydrogenase: AFA_02125, AFA_08190; acyl-CoA dehydrogenase: AFA_18155.
22. trans-Hex-2-enoyl-CoA <=> (S)-Hydroxyhexanoyl-CoA. (S)-Hydroxyhexanoyl-CoA <=> trans-Hex-2-enoyl-CoA + H2O (R04749, EC 4.2.1.17). Catalysed by enoyl-CoA hydratase: AFA_16650; 3-hydroxyacyl-CoA dehydrogenase / enoyl-CoA hydratase / 3-hydroxybutyryl-CoA epimerase: AFA_18165.
23. (S)-Hydroxyhexanoyl-CoA <=> 3-Oxohexanoyl-CoA. (S)-Hydroxyhexanoyl-CoA + NAD+ <=> 3-Oxohexanoyl-CoA + NADH + H+ (R04748, EC 1.1.1.35). Catalysed by 3-hydroxyacyl-CoA dehydrogenase / enoyl-CoA hydratase / 3-hydroxybutyryl-CoA epimerase: AFA_18165; 3-hydroxyacyl-CoA dehydrogenase: AFA_17085.
24. 3-Oxohexanoyl-CoA <=> Butanoyl-CoA + Acetyl-CoA. Acetyl-CoA + Butanoyl-CoA <=> CoA + 3-Oxohexanoyl-CoA (R01177, EC 2.3.1.16, 2.3.1.9). Catalysed by acetyl-CoA C-acetyltransferase: AFA_00680, AFA_10445, AFA_10450, AFA_14015, AFA_18160; acetyl-CoA acyltransferase: AFA_17080.
25. Butanoyl-CoA <=> Crotonoyl-CoA. Butanoyl-CoA + FAD <=> FADH2 + Crotonoyl-CoA (R01175, EC 1.3.8.7, 1.3.99.-). Catalysed by acyl-CoA dehydrogenase: AFA_02125, AFA_08190; acyl-CoA dehydrogenase: AFA_18155.
26. Crotonoyl-CoA <=> (S)-3-Hydroxybutanoyl-CoA. (S)-3-Hydroxybutanoyl-CoA <=> Crotonoyl-CoA + H2O (R03026, EC 4.2.1.17). Catalysed by enoyl-CoA hydratase: AFA_16650; 3-hydroxyacyl-CoA dehydrogenase / enoyl-CoA hydratase / 3-hydroxybutyryl-CoA epimerase: AFA_18165.
27. (S)-3-Hydroxybutanoyl-CoA <=> Acetoacetyl-CoA. (S)-3-Hydroxybutanoyl-CoA + NAD+ <=> Acetoacetyl-CoA + NADH + H+ (R01975, EC 1.1.1.35). Catalysed by 3-hydroxyacyl-CoA dehydrogenase / enoyl-CoA hydratase / 3-hydroxybutyryl-CoA epimerase: AFA_18165; 3-hydroxyacyl-CoA dehydrogenase: AFA_17085.
28. Acetoacetyl-CoA <=> Acetyl-CoA. 2 Acetyl-CoA <=> CoA + Acetoacetyl-CoA (R00238, EC 2.3.1.16, 2.3.1.9). Catalysed by acetyl-CoA C-acetyltransferase: AFA_00680, AFA_10445, AFA_10450, AFA_14015, AFA_18160; acetyl-CoA acyltransferase: AFA_17080.

## Reaction sequence 3 (genes listed for only part of it)
1. Acetyl-CoA => Malonyl-CoA. ATP + Acetyl-CoA + HCO3- <=> ADP + Orthophosphate + Malonyl-CoA (R00742, EC 6.4.1.2). Catalysed by acetyl-CoA carboxylase, biotin carboxylase subunit: accC (AFA_15655); acetyl-CoA carboxylase carboxyl transferase subunit alpha: AFA_04565; acetyl-CoA carboxylase carboxyl transferase subunit beta: AFA_13190; acetyl-CoA carboxylase biotin carboxyl carrier protein: accB (AFA_15660).
2. Malonyl-CoA => Malonyl-[acyl-carrier protein]. Malonyl-CoA + Acyl-carrier protein <=> CoA + Malonyl-[acyl-carrier protein] (R01626, EC 2.3.1.39). Catalysed by [acyl-carrier-protein] S-malonyltransferase: AFA_04470, fabD (AFA_13125).
3. From the substrate of step 1: Acetyl-CoA => Acetyl-[acyl-carrier protein]. Reaction R01624. No gene is listed for this step.
4. Acetyl-[acyl-carrier protein] + Malonyl-[acyl-carrier protein] => Acetoacetyl-[acp]. Reaction R04355 (fabF), as in step 1 of reaction sequence 1.
Alternative to steps 3-4: Acetyl-CoA + Malonyl-[acyl-carrier protein] => Acetoacetyl-[acp]. Acetyl-CoA + Malonyl-[acyl-carrier protein] <=> Acetoacetyl-[acp] + CoA + CO2 (R10707, EC 2.3.1.180). Catalysed by 3-oxoacyl-[acyl-carrier-protein] synthase III: AFA_01585, AFA_13130.

## Further reactions
Hexadecanoic acid => Palmitoyl-CoA. ATP + Hexadecanoic acid + CoA <=> AMP + Palmitoyl-CoA + Diphosphate (R01280, EC 6.2.1.3). Catalysed by long-chain-fatty-acid---CoA ligase: AFA_01085, AFA_03740, AFA_18185.
Hexadecanoyl-[acp] => 3-Oxostearoyl-[acp]. Hexadecanoyl-[acp] + Malonyl-[acyl-carrier protein] <=> 3-Oxostearoyl-[acp] + Acyl-carrier protein + CO2 (R07762, EC 2.3.1.179). Catalysed by 3-oxoacyl-[acyl-carrier-protein] synthase II: fabF.
3-Oxostearoyl-[acp] => (3R)-3-Hydroxyoctadecanoyl-[acyl-carrier protein]. 3-Oxostearoyl-[acp] + NADPH + H+ <=> (3R)-3-Hydroxyoctadecanoyl-[acyl-carrier protein] + NADP+ (R07763, EC 1.1.1.100). Catalysed by 3-oxoacyl-[acyl-carrier protein] reductase: AFA_00325, fabG, AFA_05295, AFA_06550, AFA_09120, AFA_10360, AFA_17420.
(3R)-3-Hydroxyoctadecanoyl-[acyl-carrier protein] => (2E)-Octadecenoyl-[acp]. (3R)-3-Hydroxyoctadecanoyl-[acyl-carrier protein] <=> (2E)-Octadecenoyl-[acp] + H2O (R07764, EC 2.3.1.-, 4.2.1.-). Catalysed by 3-hydroxyacyl-[acyl-carrier-protein] dehydratase: fabZ.
(2E)-Octadecenoyl-[acp] => Octadecanoyl-[acyl-carrier protein]. (2E)-Octadecenoyl-[acp] + NADH + H+ <=> Octadecanoyl-[acyl-carrier protein] + NAD+ (R07765, EC 1.3.1.9). Catalysed by enoyl-[acyl-carrier protein] reductase I: AFA_15225; enoyl-[acyl-carrier protein] reductase II: AFA_08070.
Links Stearoyl-CoA and Oleoyl-CoA. Stearoyl-CoA + 2 Ferrocytochrome b5 + Oxygen + 2 H+ <=> Oleoyl-CoA + 2 Ferricytochrome b5 + 2 H2O (R02222, EC 1.14.19.1). Catalysed by stearoyl-CoA desaturase (Delta-9 desaturase): AFA_07535.

Name of this pathway: Fatty acid metabolism - Alcaligenes faecalis JQ135
KEGG pathway afq01212
Class: Pathway map

## Modules complete in this genome
beta-Oxidation, acyl-CoA synthesis (M00086)
Fatty acid biosynthesis, initiation (M00082)
Fatty acid biosynthesis, elongation (M00083)
beta-Oxidation (M00087)
